AGORA2 Escherichia coli DEC4C: N-glycan degradation
Organism: Escherichia coli DEC4C
8 reactions and 9 genes.

1. CMP-N-acetylneuraminate:alpha-N-acetylneuraminyl-2,3-beta-D-galactoside alpha-2,8-N-acetylneuraminyltransferase (ANANBGANANT)
   CMP-N-acetyl-beta-neuraminate(2-) + alpha-N-acetylneuraminosyl-(2->3)-beta-D-galactosyl-(1->4)-beta-D-glucosylceramide(1-) ⇌ CMP + GD3 + proton  (cytosol)
   Genes: BC28_RS23415 or WP_000347215.1

2. CMP-N-acetylneuraminate:alpha-N-acetylneuraminyl-2,3-beta-D-galactoside alpha-2,8-N-acetylneuraminyltransferase (ANANGAANT)
   alpha-N-Acetylneuraminyl-2,3-beta-D-galactosyl-R + CMP-N-acetyl-beta-neuraminate(2-) ⇌ alpha-N-Acetylneuraminyl-2,8-alpha-N-acetylneuraminyl-2,3-beta-D- galactosyl-R + CMP + proton  (cytosol)
   Genes: WP_000347215.1 or BC28_RS23415

3. Acylneuraminyl hydrolase (ANH)
   N-acetylneuraminate + GT1b ⇌ GQ1 + Water  (cytosol)
   Genes: WP_000871478.1

4. Acylneuraminyl hydrolase (ANMNLH)
   N-acetylneuraminate + D-galactosyl-N-acylsphingosine + proton ⇌ N-Acetylneuraminyl-Galactosylceramide + Water  (cytosol)
   Genes: WP_000871478.1

5. beta-L-galactose-1-phosphate phosphohydrolase (BGALPPH)
   D-galactopyranose 1-phosphate + Water ⇌ L-Galactose + hydrogenphosphate  (cytosol)
   Genes: WP_001302045.1

6. Dolichyl-beta-D-mannosyl-phosphate dolichylphosphohydrolase (DCLMPDOH)
   Dolichyl phosphate D-mannose, human liver homolog + 10 Water ⇌ dolichyl phosphate(2-) + 10 proton + 10 D-Mannose  (cytosol)
   Genes: WP_001302384.1

7. D-Galactosyl-N-acetyl-D-galactosaminyl-(N-acetylneuraminyl)-D- galactosyl-D-glucosylceramide galactohydrolase (GAGDGGCGH)
   ganglioside GM1 + Water ⇌ N-Acetyl-D-galactosaminyl-1,4-beta-N-acetylneuraminyl-2,3-alpha-D- galactosyl-1,4-beta-D-glucosylceramide + D-Galactose  (cytosol)
   Genes: WP_000177948.1 or BC28_RS23795

8. UDP-alpha-D-galactose:D-galactosyl-(1->4)-beta-D-glucosyl-R 3-beta-galactosyltransferase (GALGGT)
   D-Galactosyl-1,4-beta-D-glucosyl-R + UDP-D-galactose(2-) ⇌ D-Galactosyl-1,3-beta-D-galactosyl-1,4-beta-D-glucosyl-R + proton + UDP  (cytosol)
   Genes: BC28_RS24750 or WP_000139661.1